Heme synthesis in Enterococcus faecalis ERV62
Subsystem of AGORA2 Enterococcus faecalis ERV62, a genome-scale metabolic model of Enterococcus faecalis ERV62, version 2.01. It holds 7 reactions and 1 gene.

1. Ferrochelatase, Cytosol (FCLTc)
   Fe2+ + Protoporphyrin => 2 H+ + Protoheme  (cytosol)
   MetaNetX MNXR70157

2. glutamate-1-semialdehyde aminotransferase (G1SAT), EC 5.4.3.8
   L-Glutamate 1-semialdehyde <=> 5-Amino-4-oxopentanoate  (cytosol)
   MetaNetX MNXR2422

3. Porphobilinogen Synthase (PPBNGS), EC 4.2.1.24
   2 5-Amino-4-oxopentanoate => 2 H2O + H+ + Porphobilinogen  (cytosol)
   Rhea 24067; KEGG R00036; MetaNetX MNXR103095

4. Hydroxymethylbilane Synthase (HMBS), EC 2.5.1.61, 4.3.1.8
   H2O + 4 Porphobilinogen => Hydroxymethylbilane + 4 Ammonium  (cytosol)
   Rhea 13188; KEGG R00084; MetaNetX MNXR100658

5. Uroporphyrinogen-Iii Synthase (UPP3S), EC 4.2.1.75
   Hydroxymethylbilane => H2O + Uroporphyrinogen III  (cytosol)
   KEGG R03165; MetaNetX MNXR105139

6. Uroporphyrinogen Decarboxylase (Uroporphyrinogen Iii) (UPPDC1), EC 4.1.1.37
   4 H+ + Uroporphyrinogen III => 4 CO2 + Coproporphyrinogen III  (cytosol)
   KEGG R03197; MetaNetX MNXR105140

7. Coproporphyrinogen Oxidase (O2 Required) (CPPPGO), EC 1.3.3.3
   Coproporphyrinogen III + 2 H+ + O2 => 2 CO2 + 2 H2O + Protoporphyrinogen IX  (cytosol)
   Genes: HMPREF1335_RS12280
   Rhea 18260; KEGG R03220; MetaNetX MNXR96880